# Flagellar assembly - Enterobacter ludwigii EN-119
KEGG pathway elg02040
Organism: Enterobacter ludwigii EN-119 (Prokaryotes > Bacteria > Enterobacteria > Enterobacter)
Genes are placed on KEGG's reference pathway by orthology. The organism may not use every step.
Class: Cellular Processes > Cell motility

Genes
BH714_10170: flagellar hook-basal body complex protein FliE [K02408]
BH714_10585: flagellar hook-basal body complex protein FliE [K02408]
BH714_10175: flagellar M-ring protein FliF [K02409]
BH714_10580: flagellar M-ring protein FliF [K02409]
BH714_10180: flagellar motor switch protein FliG [K02410]
BH714_10575: flagellar motor switch protein FliG [K02410]
BH714_10185: flagellar assembly protein FliH [K02411]
BH714_10570: flagellar assembly protein FliH [K02411]
fliI (BH714_10190): flagellum-specific ATP synthase FliI [K02412; EC 7.4.2.8]
BH714_10565: flagellar protein export ATPase FliI [K02412; EC 7.4.2.8]
fliJ (BH714_10195): flagellar biosynthesis chaperone FliJ [K02413]
BH714_10560: flagellar export protein FliJ [K02413]
BH714_10200: flagellar hook-length control protein [K02414]
BH714_10555: flagellar hook-length control protein [K02414]
fliL (BH714_10205): flagellar basal body-associated protein FliL [K02415]
BH714_10550: flagellar basal body-associated protein FliL [K02415]
BH714_10210: flagellar motor switch protein FliM [K02416]
BH714_10545: flagellar motor switch protein FliM [K02416]
BH714_10215: flagellar motor switch protein FliN [K02417]
BH714_10540: flagellar motor switch protein FliN [K02417]
BH714_10220: flagellar biosynthetic protein FliO [K02418]
BH714_10535: flagellar biosynthetic protein FliO [K02418]
BH714_10225: flagellar biosynthetic protein FliP [K02419]
BH714_10530: flagellar biosynthetic protein FliP [K02419]
fliQ (BH714_10230): flagellar export apparatus protein FliQ [K02420]
fliQ (BH714_10525): flagellar export apparatus protein FliQ [K02420]
BH714_10235: flagellar biosynthetic protein FliR [K02421]
BH714_10520: flagellar biosynthetic protein FliR [K02421]
BH714_09760: flagellar protein flhE [K03516]
BH714_10620: flagellar protein FlhE [K03516]
BH714_09765: flagellar biosynthesis protein FlhA [K02400]
BH714_10615: flagellar biosynthesis protein FlhA [K02400]
BH714_09770: flagellar biosynthesis protein FlhB [K02401]
BH714_10610: flagellar biosynthesis protein FlhB [K02401]
BH714_04420: flagella basal body P-ring formation protein FlgA [K02386]
BH714_10455: flagella basal body P-ring formation protein FlgA [K02386]
BH714_04425: flagellar basal body rod protein FlgB [K02387]
BH714_10450: flagellar basal body rod protein FlgB [K02387]
BH714_04430: flagellar basal body rod protein FlgC [K02388]
BH714_10445: flagellar basal body rod protein FlgC [K02388]
flgD (BH714_04435): flagellar basal body rod modification protein [K02389]
BH714_10440: flagellar biosynthesis protein FlgD [K02389]
BH714_04440: flagellar hook protein FlgE [K02390]
BH714_10435: flagellar biosynthesis protein FlgE [K02390]
flgF (BH714_04445): flagellar biosynthesis protein FlgF [K02391]
flgF (BH714_10430): flagellar biosynthesis protein FlgF [K02391]
BH714_04450: flagellar basal-body rod protein FlgG [K02392]
BH714_10425: flagellar basal-body rod protein FlgG [K02392]
BH714_04455: flagellar basal body L-ring protein [K02393]
BH714_10420: flagellar basal body L-ring protein [K02393]
flgI (BH714_04460): flagellar biosynthesis protein FlgA [K02394]
flgI (BH714_10415): flagellar biosynthesis protein FlgA [K02394]
BH714_04465: flagellar rod assembly protein/muramidase FlgJ [K02395]
BH714_10410: flagellar rod assembly protein/muramidase FlgJ [K02395]
BH714_04470: flagellar hook-associated protein FlgK [K02396]
BH714_10405: flagellar hook-associated protein FlgK [K02396]
flgL (BH714_04475): flagellar hook-filament junction protein FlgL [K02397]
BH714_10400: flagellar hook-associated protein 3 [K02397]
BH714_10140: flagellin [K02406]
BH714_10485: flagellin [K02406]
BH714_10145: flagellar filament capping protein FliD [K02407]
BH714_10480: flagellar hook protein FliD [K02407]
BH714_10150: flagellar export chaperone FliS [K02422]
BH714_10475: flagellar export chaperone FliS [K02422]
BH714_10155: flagellar biosynthesis protein FliT [K02423]
BH714_09850: flagellar motor stator protein MotA [K02556]
BH714_10375: flagellar motor stator protein MotA [K02556]
motB (BH714_09845): flagellar motor protein MotB [K02557]
BH714_10370: chemotaxis protein MotB [K02557]
BH714_04415: anti-sigma-28 factor FlgM [K02398]
BH714_10460: flagellar biosynthesis anti-sigma factor FlgM [K02398]
BH714_04410: flagellar biosynthesis protein FlgN [K02399]
BH714_10465: flagella synthesis protein [K02399]
BH714_10085: cystine transporter subunit [K02424]
BH714_10090: flagellar regulatory protein FliZ [K02425]
BH714_20515: RNA polymerase sigma factor RpoD [K03086]
BH714_09860: flagellar transcriptional activator FlhD [K02403]
BH714_10385: flagellar transcriptional activator FlhD [K02403]
BH714_09855: transcriptional regulator FlhC [K02402]
BH714_10380: transcriptional regulator FlhC [K02402]
BH714_19775: RNA polymerase factor sigma-54 [K03092]
BH714_10095: RNA polymerase sigma factor FliA [K02405]
fliA (BH714_10390): RNA polymerase sigma factor FliA [K02405]

Related pathways
Bacterial chemotaxis; Bacterial secretion system
